One subsystem of Phycisphaera-mikurensis (paromita98/RECONSTRUCTION-OF-GENOME-SCALE-METABOLIC-MODEL), a genome-scale metabolic model of Phycisphaera mikurensis: 71 reactions and 7 genes.

- 2-Oxoglutarate + L-Leucine <-> L-Glutamate + 4MOP in the cytosol. L-Leucine:2-oxoglutarate aminotransferase (EC 2.6.1.42), no gene assigned.
- 2-Oxoglutarate + L-Valine <-> L-Glutamate + 3-Methyl-2-oxobutanoate in the cytosol. L-Valine:2-oxoglutarate aminotransferase (EC 2.6.1.42), no gene assigned.
- 2-Oxoglutarate + L-Isoleucine <-> L-Glutamate + 3MOP in the cytosol. L-Isoleucine:2-oxoglutarate aminotransferase (EC 2.6.1.42), no gene assigned.
- NAD + CoA + 3MOP -> CO2 + NADH + 2-Methylbutyryl-CoA in the cytosol. (S)-3-methyl-2-oxopentanoate:NAD+ 2-oxidoreductase (CoA-methylbutanoylating) (EC 1.2.1.25), encoded by NC_017080_1_31477_30476.
- NAD + CoA + 3-Methyl-2-oxobutanoate -> CO2 + NADH + Isobutyryl-CoA in the cytosol. 3-methyl-2-oxobutanoate:NAD+ oxidoreductase (CoA-mehtylpropanoylating) (EC 1.2.1.25), encoded by NC_017080_1_31477_30476.
- NAD + CoA + 4MOP -> CO2 + NADH + Isovaleryl-CoA in the cytosol. 4-methyl-2-oxopentanoate:NAD+ oxidoreductase (CoA-mehtylpropanoylating) (EC 1.2.1.25), encoded by NC_017080_1_31477_30476.
- H+ + NADH + (2E)-Dodecenoyl-[acp] -> NAD + Dodecanoyl-ACP in the cytosol. Dodecanoyl-[acyl-carrier protein]:malonyl-CoA C-acyltransferase(decarboxylating, oxoacyl- and enoyl-reducing) (EC 1.3.1.9), encoded by NC_017080_1_2467609_2466803.
- H+ + Dodecanoyl-ACP + Malonyl-acyl-carrierprotein- -> CO2 + 3-oxotetradecanoyl-acp + ACP in the cytosol. dodecanoyl-[acyl-carrier-protein]:malonyl-[acyl-carrier-protein] C-acyltransferase (decarboxylating) (EC 2.3.1.179, 2.3.1.41), encoded by NC_017080_1_2032234_2031251 or NC_017080_1_2698857_2697613 or NC_017080_1_347468_346191.
- NADP + HMA <-> H+ + NADPH + 3-oxotetradecanoyl-acp in the cytosol. (3R)-3-Hydroxytetradecanoyl-[acyl-carrier-protein]:NADP+ oxidoreductase (EC 1.1.1.100), encoded by NC_017080_1_2700291_2699545.
- H2O + Dodecanoyl-ACP -> H+ + ACP + ddca in the cytosol. Dodecanoyl-[acyl-carrier-protein] hydrolase (EC 3.1.2.21), encoded by NC_017081_1_39922_42234.
- (R)-3-Hydroxybutanoyl-[acyl-carrier protein] -> H2O + But-2-enoyl-[acyl-carrier protein] in the cytosol. (3R)-3-Hydroxybutanoyl-[acyl-carrier-protein] hydro-lyase (EC 4.2.1.59, 4.2.1.58, 4.2.1.60, 4.2.1.61), no gene assigned.
- H+ + NADH + But-2-enoyl-[acyl-carrier protein] -> NAD + Butyryl-ACP in the cytosol. Butyryl-[acyl-carrier protein]:malonyl-CoA C-acyltransferase(decarboxylating, oxoacyl- and enoyl-reducing) (EC 1.3.1.9), encoded by NC_017080_1_2467609_2466803.
- H+ + Butyryl-ACP + Malonyl-acyl-carrierprotein- -> CO2 + 3-Oxohexanoyl-[acp] + ACP in the cytosol. butyryl-[acyl-carrier protein]:malonyl-[acyl-carrier-protein] C-acyltransferase (decarboxylating) (EC 2.3.1.179, 2.3.1.41), encoded by NC_017080_1_2032234_2031251 or NC_017080_1_2698857_2697613 or NC_017080_1_347468_346191.
- NADP + D-3-Hydroxyhexanoyl-[acp] <-> H+ + NADPH + 3-Oxohexanoyl-[acp] in the cytosol. (3R)-3-Hydroxyhexanoyl-[acyl-carrier-protein]:NADP+ oxidoreductase (EC 1.1.1.100), encoded by NC_017080_1_2700291_2699545.
- H+ + NADPH + But-2-enoyl-[acyl-carrier protein] -> NADP + Butyryl-ACP in the cytosol. Butyryl-[acyl-carrier protein]:malonyl-CoA C-acyltransferase(decarboxylating, oxoacyl- and enoyl-reducing and thioester-hydrolysing) (EC 1.3.1.39, 1.3.1.10), no gene assigned.
- (R)-3-Hydroxyacyl-[acyl-carrier protein] <-> H2O + But-2-enoyl-[acyl-carrier protein] in the cytosol. 3-hydroxyacyl-[acyl-carrier-protein] dehydratase (n-C4:0) (EC 4.2.1.59, 4.2.1.58, 4.2.1.60, 4.2.1.61), no gene assigned.
- D-3-Hydroxyhexanoyl-[acp] <-> H2O + (2E)-Hexenoyl-[acp] in the cytosol. (3R)-3-Hydroxybutanoyl-[acyl-carrier-protein] hydro-lyase (EC 2.3.1.86), no gene assigned.
- H+ + NADH + (2E)-Hexenoyl-[acp] -> NAD + Hexanoyl-ACP in the cytosol. Hexanoyl-[acyl-carrier protein]:malonyl-CoA C-acyltransferase(decarboxylating, oxoacyl- and enoyl-reducing) (EC 1.3.1.9), encoded by NC_017080_1_2467609_2466803.
- H+ + Hexanoyl-ACP + Malonyl-acyl-carrierprotein- -> CO2 + 3-oxooctanoyl-acp + ACP in the cytosol. hexanoyl-[acyl-carrier protein]:malonyl-[acyl-carrier-protein] C-acyltransferase (decarboxylating) (EC 2.3.1.179, 2.3.1.41), encoded by NC_017080_1_2032234_2031251 or NC_017080_1_2698857_2697613 or NC_017080_1_347468_346191.
- NADP + (R)-3-Hydroxyoctanoyl-[acyl-carrier protein] <-> H+ + NADPH + 3-oxooctanoyl-acp in the cytosol. (3R)-3-Hydroxyoctanoyl-[acyl-carrier-protein]:NADP+ oxidoreductase (EC 1.1.1.100), encoded by NC_017080_1_2700291_2699545.
- H+ + NADPH + (2E)-Hexenoyl-[acp] -> NADP + Hexanoyl-ACP in the cytosol. Hexanoyl-[acyl-carrier protein]:oxoacyl- and enoyl-reducing and thioester-hydrolysing) (EC 2.3.1.86, 2.3.1.85), no gene assigned.
- R-3-hydroxypalmitoyl-acyl-carrierprotein- <-> H2O + (2E)-Hexadecenoyl-[acp] in the cytosol. (3R)-3-Hydroxypalmitoyl-[acyl-carrier-protein] hydro-lyase (EC 2.3.1.86), no gene assigned.
- H+ + NADH + (2E)-Hexadecenoyl-[acp] -> NAD + hexadecanoyl-acp in the cytosol. Hexadecanoyl-[acyl-carrier protein]:malonyl-CoA C-acyltransferase(decarboxylating, oxoacyl- and enoyl-reducing) (EC 1.3.1.9), encoded by NC_017080_1_2467609_2466803.
- H+ + NADPH + (2E)-Hexadecenoyl-[acp] -> NADP + hexadecanoyl-acp in the cytosol. Hexadecanoyl-[acyl-carrier protein:malonyl-CoA C-acyltransferase(decarboxylating, oxoacyl- and enoyl-reducing and thioester-hydrolysing) (EC 2.3.1.86, 2.3.1.85), no gene assigned.
- H+ + NADH + (2E)-Hexadecenoyl-[acp] -> NAD + Palmitoyl-ACP in the cytosol. trans hexadecenoyl-[acp] reductase (EC 1.3.1.9), encoded by NC_017080_1_2467609_2466803.
- H+ + NADPH + (2E)-Hexadecenoyl-[acp] <-> NADP + Palmitoyl-ACP in the cytosol. trans hexadecenoyl-[acp] reductase (NADPH, B-specific) (EC 1.3.1.39, 1.3.1.10), no gene assigned.
- (R)-3-Hydroxyoctanoyl-[acyl-carrier protein] -> H2O + (2E)-Octenoyl-[acp] in the cytosol. (3R)-3-Hydroxybutanoyl-[acyl-carrier-protein] hydro-lyase (EC 2.3.1.86), no gene assigned.
- H+ + NADH + (2E)-Octenoyl-[acp] -> NAD + Octanoyl-ACP in the cytosol. Octanoyl-[acyl-carrier protein]:malonyl-CoA C-acyltransferase(decarboxylating, oxoacyl- and enoyl-reducing) (EC 1.3.1.9), encoded by NC_017080_1_2467609_2466803.
- H+ + Octanoyl-ACP + Malonyl-acyl-carrierprotein- -> CO2 + 3-oxodecanoyl-acp + ACP in the cytosol. Octanoyl-[acyl-carrier protein]:malonyl-[acyl-carrier-protein] C-acyltransferase (decarboxylating) (EC 2.3.1.179, 2.3.1.41), encoded by NC_017080_1_2032234_2031251 or NC_017080_1_2698857_2697613 or NC_017080_1_347468_346191.
- H+ + NADPH + 3-oxodecanoyl-acp -> NADP + (R)-3-Hydroxydecanoyl-[acyl-carrier protein] in the cytosol. (3R)-3-Hydroxydecanoyl-[acyl-carrier-protein]:NADP+ oxidoreductase (EC 1.1.1.100), encoded by NC_017080_1_2700291_2699545.
- (R)-3-Hydroxydecanoyl-[acyl-carrier protein] <-> H2O + (2E)-Decenoyl-[acp] in the cytosol. (3R)-3-Hydroxybutanoyl-[acyl-carrier-protein] hydro-lyase (EC 2.3.1.86), no gene assigned.
- H+ + NADH + (2E)-Decenoyl-[acp] -> NAD + Decanoyl-ACP in the cytosol. Decanoyl-[acyl-carrier protein]:malonyl-CoA C-acyltransferase(decarboxylating, oxoacyl- and enoyl-reducing) (EC 1.3.1.9), encoded by NC_017080_1_2467609_2466803.
- H+ + Decanoyl-ACP + Malonyl-acyl-carrierprotein- -> CO2 + 3-oxododecanoyl-acp + ACP in the cytosol. Decanoyl-[acyl-carrier protein]:malonyl-[acyl-carrier-protein] C-acyltransferase (decarboxylating) (EC 2.3.1.179, 2.3.1.41), encoded by NC_017080_1_2032234_2031251 or NC_017080_1_2698857_2697613 or NC_017080_1_347468_346191.
- NADP + D-3-Hydroxydodecanoyl-[acp] <-> H+ + NADPH + 3-oxododecanoyl-acp in the cytosol. (3R)-3-Hydroxydodecanoyl-[acyl-carrier-protein]:NADP+ oxidoreductase (EC 1.1.1.100), encoded by NC_017080_1_2700291_2699545.
- H2O + Decanoyl-ACP -> H+ + ACP + Decanoate in the cytosol. fatty-acyl-ACP hydrolase (EC 3.1.2.14), no gene assigned.
- H+ + NADPH + (2E)-Decenoyl-[acp] -> NADP + Decanoyl-ACP in the cytosol. Decanoyl-[acyl-carrier protein]:malonyl-CoA C-acyltransferase(decarboxylating, oxoacyl- and enoyl-reducing and thioester-hydrolysing) (EC 2.3.1.86, 2.3.1.85), no gene assigned.
- H2O + Octanoyl-ACP -> H+ + ACP + octanoate in the cytosol. fatty-acyl-ACP hydrolase (EC 3.1.2.14), no gene assigned.
- H+ + NADPH + (2E)-Octenoyl-[acp] -> NADP + Octanoyl-ACP in the cytosol. Octanoyl-[acyl-carrier protein]:malonyl-CoA C-acyltransferase(decarboxylating, oxoacyl- and enoyl-reducing and thioester-hydrolysing) (EC 2.3.1.86, 2.3.1.85), no gene assigned.
- HMA <-> H2O + (2E)-Tetradecenoyl-[acp] in the cytosol. (3R)-3-Hydroxypalmitoyl-[acyl-carrier-protein] hydro-lyase (EC 2.3.1.86), no gene assigned.
- H+ + NADH + (2E)-Tetradecenoyl-[acp] -> NAD + Myristoyl-ACP in the cytosol. Tetradecanoyl-[acyl-carrier protein]:malonyl-CoA C-acyltransferase(decarboxylating, oxoacyl- and enoyl-reducing) (EC 1.3.1.9), encoded by NC_017080_1_2467609_2466803.
- H+ + Myristoyl-ACP + Malonyl-acyl-carrierprotein- -> CO2 + 3-oxohexadecanoyl-acp + ACP in the cytosol. Tetradecanoyl-[acyl-carrier protein]:malonyl-[acyl-carrier-protein] C-acyltransferase (decarboxylating) (EC 2.3.1.179, 2.3.1.41), encoded by NC_017080_1_2032234_2031251 or NC_017080_1_2698857_2697613 or NC_017080_1_347468_346191.
- NADP + R-3-hydroxypalmitoyl-acyl-carrierprotein- <-> H+ + NADPH + 3-oxohexadecanoyl-acp in the cytosol. (3R)-3-Hydroxypalmitoyl-[acyl-carrier-protein]:NADP+ oxidoreductase (EC 1.1.1.100), encoded by NC_017080_1_2700291_2699545.
- H2O + Myristoyl-ACP -> H+ + ACP + Myristic acid in the cytosol. fatty-acyl-ACP hydrolase (EC 3.1.2.14), no gene assigned.
- H+ + NADPH + (2E)-Tetradecenoyl-[acp] -> NADP + Myristoyl-ACP in the cytosol. Tetradecanoyl-[acyl-carrier protein]:malonyl-CoA C-acyltransferase(decarboxylating, oxoacyl- and enoyl-reducing and thioester-hydrolysing) (EC 2.3.1.86, 2.3.1.85), no gene assigned.
- NADP + (R)-3-Hydroxybutanoyl-[acyl-carrier protein] <-> H+ + NADPH + Acetoacetyl-ACP in the cytosol. (3R)-3-Hydroxybutanoyl-[acyl-carrier protein]:NADP+ oxidoreductase (EC 1.1.1.100), encoded by NC_017080_1_2700291_2699545.
- H+ + Malonyl-acyl-carrierprotein- + Acetyl-ACP -> CO2 + Acetoacetyl-ACP + ACP in the cytosol. Acyl-[acyl-carrier-protein]:malonyl-[acyl-carrier-protein] C-acyltransferase (decarboxylating) (EC 2.3.1.179, 2.3.1.41), encoded by NC_017080_1_2032234_2031251 or NC_017080_1_2698857_2697613 or NC_017080_1_347468_346191.
- H+ + NADPH + (2E)-Dodecenoyl-[acp] -> NADP + Dodecanoyl-ACP in the cytosol. Dodecanoyl-[acyl-carrier protein]: malonyl-CoA C-acyltransferase(decarboxylating, oxoacyl- and enoyl-reducing and thioester-hydrolysing) (EC 2.3.1.86, 2.3.1.85), no gene assigned.
- H+ + NADH + trans-2,3-Dehydroacyl-[acyl-carrier protein] -> NAD + Acyl-[acyl-carrier protein] in the cytosol. acyl-[acyl-carrier-protein]:NAD+ oxidoreductase (EC 1.3.1.9), encoded by NC_017080_1_2467609_2466803.
- H+ + NADPH + trans-2,3-Dehydroacyl-[acyl-carrier protein] -> NADP + Acyl-[acyl-carrier protein] in the cytosol. Acyl-[acyl-carrier protein]:NADP+ oxidoreductase (A-specific) (EC 1.3.1.39, 1.3.1.10), no gene assigned.
- R-3-hydroxypalmitoyl-acyl-carrierprotein- <-> H2O + 2-Hexadecenoyl-[acyl-carrier protein] in the cytosol. (3R)-3-Hydroxypalmitoyl-[acyl-carrier protein] hydro-lyase (EC 4.2.1.59, 4.2.1.58, 4.2.1.60, 4.2.1.61), no gene assigned.
- H+ + NADH + (2E)-Octadecenoyl-[acp] -> NAD + Stearoyl-[acyl-carrier protein] in the cytosol. rxn07579 (EC 1.3.1.9), encoded by NC_017080_1_2467609_2466803.
- H2O + Stearoyl-[acyl-carrier protein] -> H+ + ACP + ocdca in the cytosol. RXN-9548 (EC 3.1.2.14), no gene assigned.
- H+ + NADPH + 3-oxo-cis-dodec-5-enoyl-[acyl-carrier protein] <-> NADP + (R)-3-hydroxy-cis-dodec-5-enoyl-[acyl-carrier protein] in the cytosol. 3-oxoacyl-[acyl-carrier-protein] reductase (n-C12:1) (EC 1.1.1.100), encoded by NC_017080_1_2700291_2699545.
- (R)-3-hydroxy-cis-dodec-5-enoyl-[acyl-carrier protein] -> H2O + trans-3-cis-5-dodecenoyl-[acyl-carrier protein] in the cytosol. 3-hydroxyacyl-[acyl-carrier-protein] dehydratase (n-C12:1) (EC 4.2.1.59, 4.2.1.58, 4.2.1.60, 4.2.1.61), no gene assigned.
- H+ + NADH + trans-3-cis-5-dodecenoyl-[acyl-carrier protein] <-> NAD + cis-dodec-5-enoyl-[acyl-carrier protein] in the cytosol. enoyl-[acyl-carrier-protein] reductase (NADH) (n-C12:1) (EC 1.3.1.9), encoded by NC_017080_1_2467609_2466803.
- H+ + NADPH + trans-3-cis-5-dodecenoyl-[acyl-carrier protein] <-> NADP + cis-dodec-5-enoyl-[acyl-carrier protein] in the cytosol. enoyl-[acyl-carrier-protein] reductase (NADPH) (n-C12:1) (EC 1.3.1.39, 1.3.1.10), no gene assigned.
- H+ + NADPH + 3-oxo-cis-myristol-7-eoyl-[acyl-carrier protein] <-> NADP + (R)-3-hydroxy-cis-myristol-7-eoyl-[acyl-carrier protein] in the cytosol. 3-oxoacyl-[acyl-carrier-protein] reductase (n-C14:1) (EC 1.1.1.100), encoded by NC_017080_1_2700291_2699545.
- (R)-3-hydroxy-cis-myristol-7-eoyl-[acyl-carrier protein] -> H2O + trans-3-cis-7-myristoleoyl-[acyl-carrier protein] in the cytosol. 3-hydroxyacyl-[acyl-carrier-protein] dehydratase (n-C14:1) (EC 4.2.1.59, 4.2.1.58, 4.2.1.60, 4.2.1.61), no gene assigned.
- H+ + NADH + trans-3-cis-7-myristoleoyl-[acyl-carrier protein] <-> NAD + Tetradecenoyl-ACP in the cytosol. enoyl-[acyl-carrier-protein] reductase (NADH) (n-C14:1) (EC 1.3.1.9), encoded by NC_017080_1_2467609_2466803.
- H+ + NADPH + trans-3-cis-7-myristoleoyl-[acyl-carrier protein] <-> NADP + Tetradecenoyl-ACP in the cytosol. enoyl-[acyl-carrier-protein] reductase (NADPH) (n-C14:1) (EC 1.3.1.39, 1.3.1.10), no gene assigned.
- H+ + NADPH + 3-oxo-cis-palm-9-eoyl-[acyl-carrier protein] <-> NADP + (R)-3-hydroxy-cis-palm-9-eoyl-[acyl-carrier protein] in the cytosol. 3-oxoacyl-[acyl-carrier-protein] reductase (n-C16:1) (EC 1.1.1.100), encoded by NC_017080_1_2700291_2699545.
- (R)-3-hydroxy-cis-palm-9-eoyl-[acyl-carrier protein] -> H2O + trans-3-cis-9-palmitoleoyl-[acyl-carrier protein] in the cytosol. 3-hydroxyacyl-[acyl-carrier-protein] dehydratase (n-C16:1) (EC 4.2.1.59, 4.2.1.58, 4.2.1.60, 4.2.1.61), no gene assigned.
- H+ + NADH + trans-3-cis-9-palmitoleoyl-[acyl-carrier protein] <-> NAD + Hexadecenoyl-ACP in the cytosol. enoyl-[acyl-carrier-protein] reductase (NADH) (n-C16:1) (EC 1.3.1.9), encoded by NC_017080_1_2467609_2466803.
- H+ + NADPH + trans-3-cis-9-palmitoleoyl-[acyl-carrier protein] <-> NADP + Hexadecenoyl-ACP in the cytosol. enoyl-[acyl-carrier-protein] reductase (NADPH) (n-C16:1) (EC 1.3.1.39, 1.3.1.10), no gene assigned.
- H+ + NADPH + 3-Oxooctadecanoyl-[acyl-carrier protein] <-> NADP + R-3-Hydroxyoctadecanoyl-acyl-carrierprotein- in the cytosol. 3-oxoacyl-[acyl-carrier-protein] reductase (n-C18:0) (EC 1.1.1.100), encoded by NC_017080_1_2700291_2699545.
- R-3-Hydroxyoctadecanoyl-acyl-carrierprotein- -> H2O + trans-octadec-2-enoyl-[acyl-carrier protein] in the cytosol. 3-hydroxyacyl-[acyl-carrier-protein] dehydratase (n-C18:0) (EC 4.2.1.59, 4.2.1.58, 4.2.1.60, 4.2.1.61), no gene assigned.
- H+ + NADPH + 3-oxo-cis-vacc-11-enoyl-[acyl-carrier protein] <-> NADP + (R)-3-hydroxy-cis-vacc-11-enoyl-[acyl-carrier protein] in the cytosol. 3-oxoacyl-[acyl-carrier-protein] reductase (n-C18:1) (EC 1.1.1.100), encoded by NC_017080_1_2700291_2699545.
- (R)-3-hydroxy-cis-vacc-11-enoyl-[acyl-carrier protein] -> H2O + trans-3-cis-11-vacceoyl-[acyl-carrier protein] in the cytosol. 3-hydroxyacyl-[acyl-carrier-protein] dehydratase (n-C18:1) (EC 4.2.1.59, 4.2.1.58, 4.2.1.60, 4.2.1.61), no gene assigned.
- H+ + NADH + trans-3-cis-11-vacceoyl-[acyl-carrier protein] <-> NAD + Octadecenoyl-ACP in the cytosol. enoyl-[acyl-carrier-protein] reductase (NADH) (n-C18:1) (EC 1.3.1.9), encoded by NC_017080_1_2467609_2466803.
- H+ + NADPH + trans-3-cis-11-vacceoyl-[acyl-carrier protein] <-> NADP + Octadecenoyl-ACP in the cytosol. enoyl-[acyl-carrier-protein] reductase (NADPH) (n-C18:1) (EC 1.3.1.39, 1.3.1.10), no gene assigned.
- H2O + Octadecanoyl-ACP -> H+ + ACP + ocdca in the cytosol. fatty-acyl-ACP hydrolase (EC 3.1.2.14), no gene assigned.

Genes: NC_017080_1_31477_30476, NC_017080_1_2467609_2466803, NC_017080_1_2700291_2699545, NC_017080_1_2032234_2031251, NC_017080_1_2698857_2697613, NC_017080_1_347468_346191, NC_017081_1_39922_42234

Subsystem: anteiso-branched-chain fatty acid biosynthesis